Cardiolipin Biosynthesis CL(18:1(9Z)/18:4(6Z,9Z,12Z,15Z)/16:1(9Z)/18:4(6Z,9Z,12Z,15Z)) (SMP0292420)

Organism: Mus musculus
Category: Metabolite Pathway / Metabolic

Summary
Cardiolipin (CL) is an important component of the inner mitochondrial membrane where it constitutes about 20% of the total lipid composition. It is essential for the optimal function of numerous enzymes that are involved in mitochondrial energy metabolism (Wikipedia). Cardiolipin biosynthesis occurs mainly in the mitochondria, but there also exists an alternative synthesis route for CDP-diacylglycerol that takes place in the endoplasmic reticulum. This second route may supplement this pathway. All membrane-localized enzymes are coloured dark green in the image. First, dihydroxyacetone phosphate (or glycerone phosphate) from glycolysis is used by the cytosolic enzyme glycerol-3-phosphate dehydrogenase [NAD(+)] to synthesize sn-glycerol 3-phosphate. Second, the mitochondrial outer membrane enzyme glycerol-3-phosphate acyltransferase esterifies an acyl-group to the sn-1 position of sn-glycerol 3-phosphate to form 1-acyl-sn-glycerol 3-phosphate (lysophosphatidic acid or LPA). Third, the enzyme 1-acyl-sn-glycerol-3-phosphate acyltransferase converts LPA into phosphatidic acid (PA or 1,2-diacyl-sn-glycerol 3-phosphate) by esterifying an acyl-group to the sn-2 position of the glycerol backbone. PA is then transferred to the inner mitochondrial membrane to continue cardiolipin synthesis. Fourth, magnesium-dependent phosphatidate cytidylyltransferase catalyzes the conversion of PA into CDP-diacylglycerol. Fifth, CDP-diacylglycerol--glycerol-3-phosphate 3-phosphatidyltransferase synthesizes phosphatidylglycerophosphate (PGP). Sixth, phosphatidylglycerophosphatase and protein-tyrosine phosphatase dephosphorylates PGP to form phosphatidylglycerol (PG). Last, cardiolipin synthase catalyzes the synthesis of cardiolipin by transferring a phosphatidyl group from a second CDP-diacylglycerol to PG. It requires a divalent metal cation cofactor.

References
PMID 3027100, PMID 3755721, PMID 3015943, PMID 1721057, PMID 16682971, PMID 16141072